Model Exported from COBRA Toolbox (lzh0321/dMORP-different-pH): 2. Energy metabolism (part 8 of 11)
Organism: an organism or community that the file does not name
1529 reactions and 554 genes.

960. cysteate aminotransferase;L-cysteate aminotransferase (reversible) (R0682_REV_EXP_2)
   3-Sulfopyruvate [cytoplasm] + L-Glutamate [cytoplasm] + 0.0179979 prot-A0A8B4BZL2 [unknownCompartment3] → 2-Oxoglutarate [cytoplasm] + L-Cysteate [cytoplasm]
   Genes: SAMN02745208_02424

961. 5-aminovalerate transaminase;5-aminovalerate aminotransferase (R0679)
   2-Oxoglutarate [cytoplasm] + 5-Aminopentanoate [cytoplasm] + 16.9925 prot-A0A8B4BRD9 [unknownCompartment3] → 5-Oxopentanoate [cytoplasm] + L-Glutamate [cytoplasm]
   Genes: SAMN02745208_00913

962. glutamyl-tRNAGln synthetase (R0702)
   ATP [cytoplasm] + L-Glutamate [cytoplasm] + tRNA(Gln) [cytoplasm] + 155.803 prot-A0A8B4BYC3 [unknownCompartment3] → AMP [cytoplasm] + L-Glutamyl-tRNA(Gln) [cytoplasm] + PPi [cytoplasm]
   Genes: SAMN02745208_02548

963. (5-glutamyl)-peptide:amino-acid 5-glutamyltransferase (R0705)
   3-Cyano-L-alanine [cytoplasm] + L-Glutamate [cytoplasm] + 0.0145971 prot-A0A8B4BY26 [unknownCompartment3] → H2O [cytoplasm] + gamma-Glutamyl-beta-cyanoalanine [cytoplasm]
   Genes: SAMN02745208_02866

964. glutamyl-tRNAGlu synthetase;glutamatemdashtRNA ligase (R0735)
   ATP [cytoplasm] + L-Glutamate [cytoplasm] + tRNA(Glu) [cytoplasm] + 7.08194 prot-A0A8B4BYC3 [unknownCompartment3] → AMP [cytoplasm] + L-Glutamyl-tRNA(Glu) [cytoplasm] + PPi [cytoplasm]
   Genes: SAMN02745208_02548

965. L-cysteine:2-oxoglutarate aminotransferase (reversible) (R0797_REV_EXP_1)
   L-Glutamate [cytoplasm] + Mercaptopyruvate [cytoplasm] + 0.018158 prot-A0A8B4BR23 [unknownCompartment3] → 2-Oxoglutarate [cytoplasm] + L-Cysteine [cytoplasm]
   Genes: SAMN02745208_00249

966. cysteate aminotransferase;L-cysteate aminotransferase (R0682_EXP_1)
   2-Oxoglutarate [cytoplasm] + L-Cysteate [cytoplasm] + 0.0377821 prot-A0A8B4BR23 [unknownCompartment3] → 3-Sulfopyruvate [cytoplasm] + L-Glutamate [cytoplasm]
   Genes: SAMN02745208_00249

967. L-cysteine:2-oxoglutarate aminotransferase (reversible) (R0797_REV_EXP_2)
   L-Glutamate [cytoplasm] + Mercaptopyruvate [cytoplasm] + 0.0179979 prot-A0A8B4BZL2 [unknownCompartment3] → 2-Oxoglutarate [cytoplasm] + L-Cysteine [cytoplasm]
   Genes: SAMN02745208_02424

968. cysteate aminotransferase;L-cysteate aminotransferase (R0682_EXP_2)
   2-Oxoglutarate [cytoplasm] + L-Cysteate [cytoplasm] + 0.0374491 prot-A0A8B4BZL2 [unknownCompartment3] → 3-Sulfopyruvate [cytoplasm] + L-Glutamate [cytoplasm]
   Genes: SAMN02745208_02424

969. dihydrolipoamide dehydrogenase;2-oxoglutarate dehydrogenase;2-ketoglutarate dehydrogenase system (R0763_EXP_1)
   2-Oxoglutarate [cytoplasm] + CoA [cytoplasm] + NAD [cytoplasm] + 3.96386 prot-A0A8B4BQM4 [unknownCompartment3] → CO2 [cytoplasm] + H+ [cytoplasm] + NADH [cytoplasm] + Succinyl-CoA [cytoplasm]
   Genes: SAMN02745208_00663

970. Succinyl-CoA:L-homoserine O-succinyltransferase (R0392)
   L-Homoserine [cytoplasm] + Succinyl-CoA [cytoplasm] + 0.266786 prot-A0A8B4BVW6 [unknownCompartment3] → CoA [cytoplasm] + O-Succinyl-L-homoserine [cytoplasm]
   Genes: SAMN02745208_01499

971. O-Succinyl-L-homoserine succinate-lyase (adding cysteine) (R0384)
   H2O [cytoplasm] + O-Succinyl-L-homoserine [cytoplasm] + 0.108629 prot-A0A8B4BT62 [unknownCompartment3] → 2-Oxobutyrate [cytoplasm] + NH3 [cytoplasm] + Succinate [cytoplasm]
   Genes: SAMN02745208_01240

972. dihydrolipoamide dehydrogenase;2-oxoglutarate dehydrogenase;2-ketoglutarate dehydrogenase system (R0763_EXP_2)
   2-Oxoglutarate [cytoplasm] + CoA [cytoplasm] + NAD [cytoplasm] + 8.40406 prot-A0A8B4BTX8 [unknownCompartment3] → CO2 [cytoplasm] + H+ [cytoplasm] + NADH [cytoplasm] + Succinyl-CoA [cytoplasm]
   Genes: SAMN02745208_00664

973. L-cysteine:2-oxoglutarate aminotransferase (R0797_EXP_2)
   2-Oxoglutarate [cytoplasm] + L-Cysteine [cytoplasm] + 0.0374491 prot-A0A8B4BZL2 [unknownCompartment3] → L-Glutamate [cytoplasm] + Mercaptopyruvate [cytoplasm]
   Genes: SAMN02745208_02424

974. 3-Mercaptolactate:NAD+ oxidoreductase (reversible) (R0692_REV_EXP_1)
   H+ [cytoplasm] + Mercaptopyruvate [cytoplasm] + NADH [cytoplasm] + 0.00406342 prot-A0A8B4BV72 [unknownCompartment3] → 3-Mercaptolactate [cytoplasm] + NAD [cytoplasm]
   Genes: SAMN02745208_01212

975. 3-Mercaptolactate:NAD+ oxidoreductase (R0692_EXP_1)
   3-Mercaptolactate [cytoplasm] + NAD [cytoplasm] + 0.00406342 prot-A0A8B4BV72 [unknownCompartment3] → H+ [cytoplasm] + Mercaptopyruvate [cytoplasm] + NADH [cytoplasm]
   Genes: SAMN02745208_01212

976. 3-Mercaptolactate:NAD+ oxidoreductase (reversible) (R0692_REV_EXP_2)
   H+ [cytoplasm] + Mercaptopyruvate [cytoplasm] + NADH [cytoplasm] + 0.00423736 prot-A0A8B4BXX3 [unknownCompartment3] → 3-Mercaptolactate [cytoplasm] + NAD [cytoplasm]
   Genes: SAMN02745208_02788

977. 3-Mercaptolactate:NAD+ oxidoreductase (R0692_EXP_2)
   3-Mercaptolactate [cytoplasm] + NAD [cytoplasm] + 0.00423736 prot-A0A8B4BXX3 [unknownCompartment3] → H+ [cytoplasm] + Mercaptopyruvate [cytoplasm] + NADH [cytoplasm]
   Genes: SAMN02745208_02788

978. Glutathione: 5-HPETE oxidoreductase (R0745)
   5(S)-HPETE [cytoplasm] + 2 Glutathione [cytoplasm] + 0.00752612 prot-A0A8B4BW99 [unknownCompartment3] → 5(S)-HETE [cytoplasm] + Glutathione-disulfide [cytoplasm] + H2O [cytoplasm]
   Genes: SAMN02745208_02323

979. Glutathione: 15-HPETE oxidoreductase (R0746)
   15(S)-HPETE [cytoplasm] + 2 Glutathione [cytoplasm] + 0.00752612 prot-A0A8B4BW99 [unknownCompartment3] → 15(S)-HETE [cytoplasm] + Glutathione-disulfide [cytoplasm] + H2O [cytoplasm]
   Genes: SAMN02745208_02323

980. O-succinylbenzoate-CoA synthase (R0498_EXP_1)
   SHCHC [cytoplasm] + 340.791 prot-A0A8B4BW28 [unknownCompartment3] → H2O [cytoplasm] + Succinylbenzoate [cytoplasm]
   Genes: SAMN02745208_02300

981. O-Succinylbenzoate:CoA ligase (AMP-forming) (R0497)
   ATP [cytoplasm] + CoA [cytoplasm] + Succinylbenzoate [cytoplasm] + 5.68278 prot-A0A8B4BWI1 [unknownCompartment3] → AMP [cytoplasm] + PPi [cytoplasm] + Succinylbenzoyl-CoA [cytoplasm]
   Genes: SAMN02745208_02299

982. rxn05024 (R0500)
   Succinylbenzoyl-CoA [cytoplasm] + 18.1433 prot-A0A8B4BW67 [unknownCompartment3] → 1-4-Dihydroxy-2-naphthoyl-CoA [cytoplasm] + H2O [cytoplasm]
   Genes: SAMN02745208_02298

983. 1,4-dihydroxy-2-naphthoyl-CoA thioesterase;1,4-dihydroxy-2-naphthoyl-CoA thiolesterase;1,4-dihydroxy-2-naphthoyl-CoA hydrolase (R0750)
   1-4-Dihydroxy-2-naphthoyl-CoA [cytoplasm] + H2O [cytoplasm] + 0.0547461 prot-A0A8B4BRJ2 [unknownCompartment3] → 1-4-Dihydroxy-2-naphthoate [cytoplasm] + CoA [cytoplasm]
   Genes: SAMN02745208_00963

984. O-succinylbenzoate-CoA synthase (R0498_EXP_2)
   SHCHC [cytoplasm] + 90.5879 prot-A0A8B4BVA6 [unknownCompartment3] → H2O [cytoplasm] + Succinylbenzoate [cytoplasm]
   Genes: SAMN02745208_02076

985. N-(5-Phospho-D-ribosyl)anthranilate:pyrophosphate (R0472)
   PRPP [cytoplasm] + Vitamin-L1 [cytoplasm] + 2.29949 prot-A0A8B4BRY9 [unknownCompartment3] → N-5-phosphoribosyl-anthranilate [cytoplasm] + PPi [cytoplasm]
   Genes: SAMN02745208_00687

986. N-(5-Phospho-beta-D-ribosyl)anthranilate ketol-isomerase (reversible) (R0487_REV)
   N-5-phosphoribosyl-anthranilate [cytoplasm] + 0.109793 prot-A0A8B4BTB0 [unknownCompartment3] → 1-(2-carboxyphenylamino)-1-deoxyribulose-5-phosphate [cytoplasm]
   Genes: SAMN02745208_00686

987. 1-(2-Carboxyphenylamino)-1-deoxy-D-ribulose-5-phosphate (R0486)
   1-(2-carboxyphenylamino)-1-deoxyribulose-5-phosphate [cytoplasm] + 1.28586 prot-A0A8B4BTB0 [unknownCompartment3] → CO2 [cytoplasm] + H2O [cytoplasm] + Indoleglycerol-phosphate [cytoplasm]
   Genes: SAMN02745208_00686

988. (1S,2R)-1-C-(indol-3-yl)glycerol 3-phosphate (R0479)
   Indoleglycerol-phosphate [cytoplasm] + 0.110842 prot-A0A8B4BQP6 [unknownCompartment3] + 0.170472 prot-A0A8B4BR87 [unknownCompartment3] → Glyceraldehyde3-phosphate [cytoplasm] + indol [cytoplasm]
   Genes: SAMN02745208_00683 and SAMN02745208_00685

989. N-(5-Phospho-beta-D-ribosyl)anthranilate ketol-isomerase (R0487)
   1-(2-carboxyphenylamino)-1-deoxyribulose-5-phosphate [cytoplasm] + 0.109793 prot-A0A8B4BTB0 [unknownCompartment3] → N-5-phosphoribosyl-anthranilate [cytoplasm]
   Genes: SAMN02745208_00686

990. Chorismate pyruvatemutase (R0475_EXP_1)
   Chorismate [cytoplasm] + 1.02072e-05 prot-A0A8B4BSE1 [unknownCompartment3] → Prephenate [cytoplasm]
   Genes: SAMN02745208_00332

991. Prephenate hydro-lyase (decarboxylating) (R0473)
   Prephenate [cytoplasm] + 0.00458333 prot-A0A8B4BSP4 [unknownCompartment3] → CO2 [cytoplasm] + H2O [cytoplasm] + Phenylpyruvate [cytoplasm]
   Genes: SAMN02745208_01278

992. Prephenate:NAD+ oxidoreductase(decarboxylating) (R0476)
   NAD [cytoplasm] + Prephenate [cytoplasm] + 0.0661434 prot-A0A8B4BT18 [unknownCompartment3] → 4-Hydroxyphenylpyruvate [cytoplasm] + CO2 [cytoplasm] + H+ [cytoplasm] + NADH [cytoplasm]
   Genes: SAMN02745208_00330

993. Prephenate:NADP+ oxidoreductase(decarboxylating) (R0477)
   NADP [cytoplasm] + Prephenate [cytoplasm] + 0.428549 prot-A0A8B4BT18 [unknownCompartment3] → 4-Hydroxyphenylpyruvate [cytoplasm] + CO2 [cytoplasm] + H+ [cytoplasm] + NADPH [cytoplasm]
   Genes: SAMN02745208_00330

994. Chorismate pyruvatemutase (R0475_EXP_2)
   Chorismate [cytoplasm] + 3.01518e-05 prot-A0A8B4BS41 [unknownCompartment3] → Prephenate [cytoplasm]
   Genes: SAMN02745208_00206

995. Chorismate hydroxymutase (R0496)
   Chorismate [cytoplasm] + 0.271026 prot-A0A8B4BVP4 [unknownCompartment3] → Isochorismate [cytoplasm]
   Genes: SAMN02745208_02295

996. Chorismate hydroxymutase (reversible) (R0496_REV)
   Isochorismate [cytoplasm] + 7.58873 prot-A0A8B4BVP4 [unknownCompartment3] → Chorismate [cytoplasm]
   Genes: SAMN02745208_02295

997. 4-amino-4-deoxychorismate synthase;aminodeoxychorismate synthase (R0662)
   Chorismate [cytoplasm] + L-Glutamine [cytoplasm] + 2.80354 prot-A0A8B4BRN6 [unknownCompartment3] → 4-Amino-4-deoxychorismate [cytoplasm] + L-Glutamate [cytoplasm]
   Genes: SAMN02745208_00688

998. 5-Phosphoribosylamine:pyrophosphate phosphoribosyltransferase (R0363)
   H2O [cytoplasm] + L-Glutamine [cytoplasm] + PRPP [cytoplasm] + 2.23804 prot-A0A8B4BUS2 [unknownCompartment3] → 5-Phosphoribosylamine [cytoplasm] + L-Glutamate [cytoplasm] + PPi [cytoplasm]
   Genes: SAMN02745208_01322

999. Imidazole-glycerol-3-phosphate synthase (R0465)
   L-Glutamine [cytoplasm] + phosphoribulosylformimino-AICAR-phosphate [cytoplasm] + 0.0174695 prot-A0A8B4BRI5 [unknownCompartment3] + 0.0213735 prot-A0A8B4BRJ6 [unknownCompartment3] → AICAR [cytoplasm] + D-erythro-imidazol-glycerol-phosphate [cytoplasm] + L-Glutamate [cytoplasm]
   Genes: SAMN02745208_00637 and SAMN02745208_00639

1000. D-erythro-1-(Imidazol-4-yl)glycerol 3-phosphate hydro-lyase (R0461)
   D-erythro-imidazol-glycerol-phosphate [cytoplasm] + 0.00605889 prot-A0A8B4BUC3 [unknownCompartment3] → H2O [cytoplasm] + Imidazole-acetol-phosphate [cytoplasm]
   Genes: SAMN02745208_00640

1001. L-Aspartate 1-carboxy-lyase (R0358)
   L-Aspartate [cytoplasm] + 0.546507 prot-A0A8B4BPU2 [unknownCompartment3] → CO2 [cytoplasm] + beta-Alanine [cytoplasm]
   Genes: SAMN02745208_00307

1002. N-Carbamoyl-beta-alanine amidohydrolase (reversible) (R0539_REV)
   CO2 [cytoplasm] + NH3 [cytoplasm] + beta-Alanine [cytoplasm] + 0.155287 prot_standard [unknownCompartment3] → 3-Ureidopropionate [cytoplasm] + H2O [cytoplasm]

1003. N-Carbamoyl-beta-alanine amidohydrolase (R0539)
   3-Ureidopropionate [cytoplasm] + H2O [cytoplasm] + 0.155287 prot_standard [unknownCompartment3] → CO2 [cytoplasm] + NH3 [cytoplasm] + beta-Alanine [cytoplasm]

1004. 5,6-Dihydrouracil amidohydrolase (reversible) (R0544_REV)
   3-Ureidopropionate [cytoplasm] + 0.155287 prot_standard [unknownCompartment3] → H2O [cytoplasm] + Hydrouracil [cytoplasm]

1005. 5,6-Dihydrouracil:NADP+ oxidoreductase (R0540)
   Hydrouracil [cytoplasm] + NADP [cytoplasm] + 0.155287 prot_standard [unknownCompartment3] → H+ [cytoplasm] + NADPH [cytoplasm] + Uracil [cytoplasm]

1006. 5,6-Dihydrouracil:NADP+ oxidoreductase (reversible) (R0540_REV)
   H+ [cytoplasm] + NADPH [cytoplasm] + Uracil [cytoplasm] + 0.155287 prot_standard [unknownCompartment3] → Hydrouracil [cytoplasm] + NADP [cytoplasm]

1007. 5,6-Dihydrouracil amidohydrolase (R0544)
   H2O [cytoplasm] + Hydrouracil [cytoplasm] + 0.155287 prot_standard [unknownCompartment3] → 3-Ureidopropionate [cytoplasm]

1008. ATP:L-aspartate 4-phosphotransferase (R0431_EXP_1)
   ATP [cytoplasm] + L-Aspartate [cytoplasm] + 0.0504592 prot-A0A8B4BQR4 [unknownCompartment3] → 4-Phospho-L-aspartate [cytoplasm] + ADP [cytoplasm]
   Genes: SAMN02745208_00076

1009. L-Aspartate-4-semialdehyde:NADP+ oxidoreductase (phosphorylating) (R0433)
   4-Phospho-L-aspartate [cytoplasm] + H+ [cytoplasm] + NADPH [cytoplasm] + 0.0318022 prot-A0A8B4BQ63 [unknownCompartment3] → L-Aspartic-4-semialdehyde [cytoplasm] + NADP [cytoplasm] + Phosphate [cytoplasm]
   Genes: SAMN02745208_00077

1010. L-Homoserine:NADP+ oxidoreductase (reversible) (R0432_REV_EXP_1)
   H+ [cytoplasm] + L-Aspartic-4-semialdehyde [cytoplasm] + NADPH [cytoplasm] + 0.140846 prot-A0A8B4BXK6 [unknownCompartment3] → L-Homoserine [cytoplasm] + NADP [cytoplasm]
   Genes: SAMN02745208_02201

1011. ATP:L-homoserine O-phosphotransferase (R0373)
   ATP [cytoplasm] + L-Homoserine [cytoplasm] + 0.225694 prot-A0A8B4BUU5 [unknownCompartment3] → ADP [cytoplasm] + O-Phospho-L-homoserine [cytoplasm]
   Genes: SAMN02745208_01356

1012. O-Phospho-L-homoserine phospho-lyase (adding water) (R0372)
   H2O [cytoplasm] + O-Phospho-L-homoserine [cytoplasm] + 0.00255474 prot-A0A8B4BSW4 [unknownCompartment3] → L-Threonine [cytoplasm] + Phosphate [cytoplasm]
   Genes: SAMN02745208_01355

1013. L-Threonine:NAD+ oxidoreductase (R0371)
   L-Threonine [cytoplasm] + NAD [cytoplasm] + 0.155287 prot_standard [unknownCompartment3] → H+ [cytoplasm] + L-2-Amino-acetoacetate [cytoplasm] + NADH [cytoplasm]

1014. L-threonine ammonia-lyase (R0398)
   L-Threonine [cytoplasm] + 0.0361934 prot-A0A8B4BS74 [unknownCompartment3] → 2-Oxobutyrate [cytoplasm] + NH3 [cytoplasm]
   Genes: SAMN02745208_00702

1015. L-Homoserine:NADP+ oxidoreductase (R0432_EXP_1)
   L-Homoserine [cytoplasm] + NADP [cytoplasm] + 0.411389 prot-A0A8B4BXK6 [unknownCompartment3] → H+ [cytoplasm] + L-Aspartic-4-semialdehyde [cytoplasm] + NADPH [cytoplasm]
   Genes: SAMN02745208_02201

1016. L-Homoserine:NADP+ oxidoreductase (reversible) (R0432_REV_EXP_2)
   H+ [cytoplasm] + L-Aspartic-4-semialdehyde [cytoplasm] + NADPH [cytoplasm] + 0.188572 prot-A0A8B4BVK7 [unknownCompartment3] → L-Homoserine [cytoplasm] + NADP [cytoplasm]
   Genes: SAMN02745208_01354

1017. L-Homoserine:NADP+ oxidoreductase (R0432_EXP_2)
   L-Homoserine [cytoplasm] + NADP [cytoplasm] + 0.550787 prot-A0A8B4BVK7 [unknownCompartment3] → H+ [cytoplasm] + L-Aspartic-4-semialdehyde [cytoplasm] + NADPH [cytoplasm]
   Genes: SAMN02745208_01354

1018. L-Homoserine:NAD+ oxidoreductase (reversible) (R0667_REV_EXP_1)
   H+ [cytoplasm] + L-Aspartic-4-semialdehyde [cytoplasm] + NADH [cytoplasm] + 0.188572 prot-A0A8B4BVK7 [unknownCompartment3] → L-Homoserine [cytoplasm] + NAD [cytoplasm]
   Genes: SAMN02745208_01354

1019. L-Homoserine:NAD+ oxidoreductase (R0667_EXP_1)
   L-Homoserine [cytoplasm] + NAD [cytoplasm] + 0.550787 prot-A0A8B4BVK7 [unknownCompartment3] → H+ [cytoplasm] + L-Aspartic-4-semialdehyde [cytoplasm] + NADH [cytoplasm]
   Genes: SAMN02745208_01354

1020. L-Homoserine:NAD+ oxidoreductase (reversible) (R0667_REV_EXP_2)
   H+ [cytoplasm] + L-Aspartic-4-semialdehyde [cytoplasm] + NADH [cytoplasm] + 0.140846 prot-A0A8B4BXK6 [unknownCompartment3] → L-Homoserine [cytoplasm] + NAD [cytoplasm]
   Genes: SAMN02745208_02201

1021. L-Homoserine:NAD+ oxidoreductase (R0667_EXP_2)
   L-Homoserine [cytoplasm] + NAD [cytoplasm] + 0.411389 prot-A0A8B4BXK6 [unknownCompartment3] → H+ [cytoplasm] + L-Aspartic-4-semialdehyde [cytoplasm] + NADH [cytoplasm]
   Genes: SAMN02745208_02201

1022. ATP:L-aspartate 4-phosphotransferase (R0431_EXP_2)
   ATP [cytoplasm] + L-Aspartate [cytoplasm] + 0.0499909 prot-A0A8B4BWM9 [unknownCompartment3] → 4-Phospho-L-aspartate [cytoplasm] + ADP [cytoplasm]
   Genes: SAMN02745208_01770

1023. L-aspartate oxidase (R0529)
   L-Aspartate [cytoplasm] + O2 [cytoplasm] + 1.50742 prot-A0A8B4BYA5 [unknownCompartment3] → H2O2 [cytoplasm] + Iminoaspartate [cytoplasm]
   Genes: SAMN02745208_01968

1024. quinolinate synthase (R0537)
   Glycerone-phosphate [cytoplasm] + Iminoaspartate [cytoplasm] + 4.80536 prot-A0A8B4BVM9 [unknownCompartment3] → 2 H2O [cytoplasm] + Phosphate [cytoplasm] + Quinolinate [cytoplasm]
   Genes: SAMN02745208_01966

1025. Nicotinate-nucleotide:pyrophosphate phosphoribosyltransferase (R0536)
   H+ [cytoplasm] + PRPP [cytoplasm] + Quinolinate [cytoplasm] + 1.44431 prot-A0A8B4BV69 [unknownCompartment3] → CO2 [cytoplasm] + Nicotinate-ribonucleotide [cytoplasm] + PPi [cytoplasm]
   Genes: SAMN02745208_01967

1026. ATP:nicotinamide-nucleotide adenylyltransferase (R0535)
   ATP [cytoplasm] + Nicotinate-ribonucleotide [cytoplasm] + 0.113049 prot-A0A8B4BRG3 [unknownCompartment3] → Deamido-NAD [cytoplasm] + PPi [cytoplasm]
   Genes: SAMN02745208_00781

1027. Deamino-NAD+:ammonia ligase (AMP-forming) (R0526)
   ATP [cytoplasm] + Deamido-NAD [cytoplasm] + NH3 [cytoplasm] + 17.2367 prot-A0A8B4BWP8 [unknownCompartment3] → AMP [cytoplasm] + NAD [cytoplasm] + PPi [cytoplasm]
   Genes: SAMN02745208_02532

1028. L-Aspartic acid:oxygen oxidoreductase (deaminating) (R0619)
   H2O [cytoplasm] + L-Aspartate [cytoplasm] + O2 [cytoplasm] + 1.50742 prot-A0A8B4BYA5 [unknownCompartment3] → H2O2 [cytoplasm] + NH3 [cytoplasm] + Oxaloacetate [cytoplasm]
   Genes: SAMN02745208_01968

1029. (S)-Malate:FAD oxidoreductase (reversible) (R0648_REV)
   FADH2 [cytoplasm] + Oxaloacetate [cytoplasm] + 18.8762 prot-A0A8B4BYE4 [unknownCompartment3] → FAD [cytoplasm] + L-Malate [cytoplasm]
   Genes: SAMN02745208_03074

1030. malate dehydrogenase (oxaloacetate-decarboxylating) (NADP+) (R0613)
   L-Malate [cytoplasm] + NADP [cytoplasm] + 0.0209923 prot-A0A8B4BSD1 [unknownCompartment3] → CO2 [cytoplasm] + H+ [cytoplasm] + NADPH [cytoplasm] + Pyruvate [cytoplasm]
   Genes: SAMN02745208_00151

1031. (S)-Malate:FAD oxidoreductase (R0648)
   FAD [cytoplasm] + L-Malate [cytoplasm] + 13.8793 prot-A0A8B4BYE4 [unknownCompartment3] → FADH2 [cytoplasm] + Oxaloacetate [cytoplasm]
   Genes: SAMN02745208_03074

1032. Shikimate:NADP+ 5-oxidoreductase (R0481)
   NADP [cytoplasm] + Shikimate [cytoplasm] + 0.0197702 prot-A0A8B4BS62 [unknownCompartment3] → 3-Dehydroshikimate [cytoplasm] + H+ [cytoplasm] + NADPH [cytoplasm]
   Genes: SAMN02745208_00783

1033. 2-Dehydro-3-deoxy-D-octonate-8-phosphate (R0492)
   D-Arabinose5-phosphate [cytoplasm] + H2O [cytoplasm] + Phosphoenolpyruvate [cytoplasm] + 0.0845417 prot-A0A8B4BVA0 [unknownCompartment3] → 3-Deoxy-D-manno-octulosonate8-phosphate [cytoplasm] + Phosphate [cytoplasm]
   Genes: SAMN02745208_01243

1034. dihydroxyacetone kinase (R0641)
   Glycerone [cytoplasm] + Phosphoenolpyruvate [cytoplasm] + 0.297315 prot-A0A8B4BS87 [unknownCompartment3] + 0.111898 prot-A0A8B4BUF3 [unknownCompartment3] + 0.169602 prot-A0A8B4BV49 [unknownCompartment3] → Glycerone-phosphate [cytoplasm] + Pyruvate [cytoplasm]
   Genes: SAMN02745208_00912 and SAMN02745208_00911 and SAMN02745208_00910

1035. sn-Glycerol-3-phosphate:NAD+ 2-oxidoreductase (R0219)
   Glycerone-phosphate [cytoplasm] + H+ [cytoplasm] + NADH [cytoplasm] + 0.793167 prot-A0A8B4BR60 [unknownCompartment3] → Glycerol-3-phosphate [cytoplasm] + NAD [cytoplasm]
   Genes: SAMN02745208_00345

1036. sn-Glycerol-3-phosphate:NAD+ 2-oxidoreductase (R0220)
   Glycerol-3-phosphate [cytoplasm] + NADP [cytoplasm] + 0.459936 prot-A0A8B4BR60 [unknownCompartment3] → Glycerone-phosphate [cytoplasm] + H+ [cytoplasm] + NADPH [cytoplasm]
   Genes: SAMN02745208_00345

1037. sn-Glycerol-3-phosphate:NAD+ 2-oxidoreductase (reversible) (R0220_REV)
   Glycerone-phosphate [cytoplasm] + H+ [cytoplasm] + NADPH [cytoplasm] + 0.793167 prot-A0A8B4BR60 [unknownCompartment3] → Glycerol-3-phosphate [cytoplasm] + NADP [cytoplasm]
   Genes: SAMN02745208_00345

1038. 2,3-Dehydroacyl-CoA:sn-glycerol-3-phosphate O-acyltransferase (R0229)
   2-3-Dehydroacyl-CoA [cytoplasm] + Glycerol-3-phosphate [cytoplasm] + 0.155287 prot_standard [unknownCompartment3] → 1-Acyl-sn-glycerol-3-phosphate [cytoplasm] + CoA [cytoplasm]

1039. sn-Glycerol-3-phosphate:(acceptor) 2-oxidoreductase (R0632)
   FAD [cytoplasm] + Glycerol-3-phosphate [cytoplasm] + 0.502152 prot-A0A8B4BXK1 [unknownCompartment3] → FADH2 [cytoplasm] + Glycerone-phosphate [cytoplasm]
   Genes: SAMN02745208_02852

1040. sn-Glycerol-3-phosphate:(acceptor) 2-oxidoreductase (reversible) (R0632_REV)
   FADH2 [cytoplasm] + Glycerone-phosphate [cytoplasm] + 0.502152 prot-A0A8B4BXK1 [unknownCompartment3] → FAD [cytoplasm] + Glycerol-3-phosphate [cytoplasm]
   Genes: SAMN02745208_02852

1041. methylglyoxal synthase (R0642)
   Glycerone-phosphate [cytoplasm] + 0.013431 prot-A0A8B4BTQ9 [unknownCompartment3] → Methylglyoxal [cytoplasm] + Phosphate [cytoplasm]
   Genes: SAMN02745208_01627

1042. pyruvaldehyde:NAD+ oxidoreductase (R0094)
   H2O [cytoplasm] + Methylglyoxal [cytoplasm] + NAD [cytoplasm] + 0.0608854 prot-A0A8B4BWS1 [unknownCompartment3] → H+ [cytoplasm] + NADH [cytoplasm] + Pyruvate [cytoplasm]
   Genes: SAMN02745208_02379

1043. Propanoate metabolism (reversible) (R0134_REV_EXP_1)
   H+ [cytoplasm] + Methylglyoxal [cytoplasm] + NADH [cytoplasm] + 0.111247 prot-A0A8B4BSA5 [unknownCompartment3] → L-Lactaldehyde [cytoplasm] + NAD [cytoplasm]
   Genes: SAMN02745208_00928

1044. (S)-lactaldehyde:NAD+ oxidoreductase (R0107)
   H2O [cytoplasm] + L-Lactaldehyde [cytoplasm] + NAD [cytoplasm] + 0.0191891 prot-A0A8B4BWS1 [unknownCompartment3] → H+ [cytoplasm] + L-Lactate [cytoplasm] + NADH [cytoplasm]
   Genes: SAMN02745208_02379

1045. Propanoate metabolism (R0134_EXP_1)
   L-Lactaldehyde [cytoplasm] + NAD [cytoplasm] + 0.111247 prot-A0A8B4BSA5 [unknownCompartment3] → H+ [cytoplasm] + Methylglyoxal [cytoplasm] + NADH [cytoplasm]
   Genes: SAMN02745208_00928

1046. Propanoate metabolism (reversible) (R0134_REV_EXP_2)
   H+ [cytoplasm] + Methylglyoxal [cytoplasm] + NADH [cytoplasm] + 0.111069 prot-A0A8B4BXZ5 [unknownCompartment3] → L-Lactaldehyde [cytoplasm] + NAD [cytoplasm]
   Genes: SAMN02745208_01865

1047. Propanoate metabolism (R0134_EXP_2)
   L-Lactaldehyde [cytoplasm] + NAD [cytoplasm] + 0.111069 prot-A0A8B4BXZ5 [unknownCompartment3] → H+ [cytoplasm] + Methylglyoxal [cytoplasm] + NADH [cytoplasm]
   Genes: SAMN02745208_01865

1048. NADPH-dependent methylglyoxal reductase;methylglyoxal reductase (NADPH-dependent) (R0678)
   H+ [cytoplasm] + Methylglyoxal [cytoplasm] + NADPH [cytoplasm] + 2.46594 prot-A0A8B4BWG1 [unknownCompartment3] → L-Lactaldehyde [cytoplasm] + NADP [cytoplasm]
   Genes: SAMN02745208_02390

1049. methylglyoxal reductase (R0684_EXP_1)
   H+ [cytoplasm] + Methylglyoxal [cytoplasm] + NADPH [cytoplasm] + 0.184404 prot-A0A8B4BU80 [unknownCompartment3] → Hydroxyacetone [cytoplasm] + NADP [cytoplasm]
   Genes: SAMN02745208_01710

1050. methylglyoxal reductase (R0684_EXP_2)
   H+ [cytoplasm] + Methylglyoxal [cytoplasm] + NADPH [cytoplasm] + 0.13916 prot-A0A8B4BXN9 [unknownCompartment3] → Hydroxyacetone [cytoplasm] + NADP [cytoplasm]
   Genes: SAMN02745208_02707

1051. methylglyoxal reductase (R0781_EXP_1)
   H+ [cytoplasm] + Methylglyoxal [cytoplasm] + NADH [cytoplasm] + 0.382889 prot-A0A8B4BTM9 [unknownCompartment3] → Hydroxyacetone [cytoplasm] + NAD [cytoplasm]
   Genes: SAMN02745208_01410

1052. methylglyoxal reductase (R0781_EXP_2)
   H+ [cytoplasm] + Methylglyoxal [cytoplasm] + NADH [cytoplasm] + 7.92987 prot-A0A8B4BYA3 [unknownCompartment3] → Hydroxyacetone [cytoplasm] + NAD [cytoplasm]
   Genes: SAMN02745208_02929

1053. S-adenosyl-L-methionine:uroporphyrinogen-III C-methyltransferase;uroporphyrinogen-III (C2)-methyltransferase;uroporphyrin-III (C2)-methyltransferase (R0748)
   S-Adenosyl-L-methionine [cytoplasm] + UroporphyrinogenIII [cytoplasm] + 0.199247 prot-A0A8B4BUR3 [unknownCompartment3] → Precorrin-1 [cytoplasm] + S-Adenosyl-homocysteine [cytoplasm]
   Genes: SAMN02745208_01861

1054. uroporphyrinogen-III (C7)-methyltransferase;uroporphyrin-III (C7)-methyltransferase;S-adenosyl-L-methionine:precorrin-1 C-methyltransferase (R0749)
   Precorrin-1 [cytoplasm] + S-Adenosyl-L-methionine [cytoplasm] + 0.199247 prot-A0A8B4BUR3 [unknownCompartment3] → Precorrin-2 [cytoplasm] + S-Adenosyl-homocysteine [cytoplasm]
   Genes: SAMN02745208_01861

1055. (S)-4-Amino-5-oxopentanoate 4,5-aminomutase (R0578_EXP_1)
   5-Aminolevulinate [cytoplasm] + 13.5216 prot-A0A8B4BU69 [unknownCompartment3] → L-Glutamate1-semialdehyde [cytoplasm]
   Genes: SAMN02745208_01609

1056. (S)-4-Amino-5-oxopentanoate 4,5-aminomutase (reversible) (R0578_REV_EXP_2)
   L-Glutamate1-semialdehyde [cytoplasm] + 13.4497 prot-A0A8B4BXT6 [unknownCompartment3] → 5-Aminolevulinate [cytoplasm]
   Genes: SAMN02745208_02803

1057. (S)-4-Amino-5-oxopentanoate 4,5-aminomutase (R0578_EXP_2)
   5-Aminolevulinate [cytoplasm] + 13.4497 prot-A0A8B4BXT6 [unknownCompartment3] → L-Glutamate1-semialdehyde [cytoplasm]
   Genes: SAMN02745208_02803

1058. 3-Hydroxy-2-methylpropanoate:NAD+ oxidoreductase (reversible) (R0405_REV_EXP_1)
   2-Methyl-3-oxopropanoate [cytoplasm] + H+ [cytoplasm] + NADH [cytoplasm] + 0.105397 prot-A0A8B4BR10 [unknownCompartment3] → 3-Hydroxyisobutyrate [cytoplasm] + NAD [cytoplasm]
   Genes: SAMN02745208_00447

1059. 3-Hydroxy-2-methylpropanoate:NAD+ oxidoreductase (R0405_EXP_1)
   3-Hydroxyisobutyrate [cytoplasm] + NAD [cytoplasm] + 0.105397 prot-A0A8B4BR10 [unknownCompartment3] → 2-Methyl-3-oxopropanoate [cytoplasm] + H+ [cytoplasm] + NADH [cytoplasm]
   Genes: SAMN02745208_00447

1060. 3-Hydroxy-2-methylpropanoate:NAD+ oxidoreductase (reversible) (R0405_REV_EXP_2)
   2-Methyl-3-oxopropanoate [cytoplasm] + H+ [cytoplasm] + NADH [cytoplasm] + 0.0269835 prot-A0A8B4BVJ2 [unknownCompartment3] → 3-Hydroxyisobutyrate [cytoplasm] + NAD [cytoplasm]
   Genes: SAMN02745208_02082

1061. 3-Hydroxy-2-methylpropanoate:NAD+ oxidoreductase (R0405_EXP_2)
   3-Hydroxyisobutyrate [cytoplasm] + NAD [cytoplasm] + 0.0269835 prot-A0A8B4BVJ2 [unknownCompartment3] → 2-Methyl-3-oxopropanoate [cytoplasm] + H+ [cytoplasm] + NADH [cytoplasm]
   Genes: SAMN02745208_02082

1062. 6-Phospho-D-gluconate:NADP+ 2-oxidoreductase (decarboxylating) (R0365_EXP_2)
   6-Phospho-D-gluconate [cytoplasm] + NADP [cytoplasm] + 0.125179 prot-A0A8B4BSL5 [unknownCompartment3] → CO2 [cytoplasm] + D-Ribulose5-phosphate [cytoplasm] + H+ [cytoplasm] + NADPH [cytoplasm]
   Genes: SAMN02745208_00978

1063. 6-phosphogluconate dehydrogenase;NAD+-dependent 6-phosphogluconate dehydrogenase (R0778_EXP_1)
   6-Phospho-D-gluconate [cytoplasm] + NAD [cytoplasm] + 0.397307 prot-A0A8B4BSL5 [unknownCompartment3] → CO2 [cytoplasm] + D-Ribulose5-phosphate [cytoplasm] + H+ [cytoplasm] + NADH [cytoplasm]
   Genes: SAMN02745208_00978

1064. 6-phosphogluconate dehydrogenase;NAD+-dependent 6-phosphogluconate dehydrogenase (R0778_EXP_2)
   6-Phospho-D-gluconate [cytoplasm] + NAD [cytoplasm] + 0.630652 prot-A0A8B4BZ58 [unknownCompartment3] → CO2 [cytoplasm] + D-Ribulose5-phosphate [cytoplasm] + H+ [cytoplasm] + NADH [cytoplasm]
   Genes: SAMN02745208_02249

1065. 6-Phospho-2-dehydro-D-gluconate:NAD+ 2-oxidoreductase (R0798)
   6-Phospho-D-gluconate [cytoplasm] + NAD [cytoplasm] + 2.85737 prot-A0A8B4BSM4 [unknownCompartment3] → 6-Phospho-2-dehydro-D-gluconate [cytoplasm] + H+ [cytoplasm] + NADH [cytoplasm]
   Genes: SAMN02745208_00988

1066. 6-Phospho-2-dehydro-D-gluconate:NAD+ 2-oxidoreductase (reversible) (R0798_REV)
   6-Phospho-2-dehydro-D-gluconate [cytoplasm] + H+ [cytoplasm] + NADH [cytoplasm] + 2.81081 prot-A0A8B4BSM4 [unknownCompartment3] → 6-Phospho-D-gluconate [cytoplasm] + NAD [cytoplasm]
   Genes: SAMN02745208_00988

1067. 2-keto-D-gluconate reductase (R0664)
   D-Gluconate [cytoplasm] + NADP [cytoplasm] + 0.20793 prot-A0A8B4BSM4 [unknownCompartment3] → 2-Keto-D-gluconic-acid [cytoplasm] + H+ [cytoplasm] + NADPH [cytoplasm]
   Genes: SAMN02745208_00988

1068. 2-ketogluconokinase (R0687)
   2-Keto-D-gluconic-acid [cytoplasm] + ATP [cytoplasm] + 1.96697 prot-A0A8B4BV84 [unknownCompartment3] → 6-Phospho-2-dehydro-D-gluconate [cytoplasm] + ADP [cytoplasm]
   Genes: SAMN02745208_02116

1069. Maltose-6-phosphate 6-phosphoglucohydrolase (reversible) (R0075_REV)
   Glucose [cytoplasm] + Glucose-6-phosphate [cytoplasm] + 0.0765842 prot-A0A8B4BVS6 [unknownCompartment3] → H2O [cytoplasm] + Maltose-6-phosphate [cytoplasm]
   Genes: SAMN02745208_02325

1070. Maltose-6-phosphate 6-phosphoglucohydrolase (R0075)
   H2O [cytoplasm] + Maltose-6-phosphate [cytoplasm] + 0.0765842 prot-A0A8B4BVS6 [unknownCompartment3] → Glucose [cytoplasm] + Glucose-6-phosphate [cytoplasm]
   Genes: SAMN02745208_02325

1071. beta-D-Glucose 1-phosphate 1,6-phosphomutase (reversible) (R0080_REV_EXP_1)
   Glucose-6-phosphate [cytoplasm] + 0.0394962 prot-A0A8B4BWW6 [unknownCompartment3] → Glucose-1-phosphate [cytoplasm]
   Genes: SAMN02745208_02244

1072. beta-D-Glucose 1-phosphate 1,6-phosphomutase (R0080_EXP_2)
   Glucose-1-phosphate [cytoplasm] + 0.0392028 prot-A0A8B4BT35 [unknownCompartment3] → Glucose-6-phosphate [cytoplasm]
   Genes: SAMN02745208_01218

1073. beta-D-Glucose 1-phosphate 1,6-phosphomutase (reversible) (R0080_REV_EXP_2)
   Glucose-6-phosphate [cytoplasm] + 0.0392028 prot-A0A8B4BT35 [unknownCompartment3] → Glucose-1-phosphate [cytoplasm]
   Genes: SAMN02745208_01218

1074. ATP:D-glucose 6-phosphotransferase (R0002)
   ATP [cytoplasm] + Glucose [cytoplasm] + 0.00615039 prot-A0A8B4BTE2 [unknownCompartment3] → ADP [cytoplasm] + Glucose-6-phosphate [cytoplasm]
   Genes: SAMN02745208_01135

1075. xylose isomerase (R0057)
   Glucose [cytoplasm] + 0.0355169 prot-A0A8B4BVV4 [unknownCompartment3] → D-Fructose [cytoplasm]
   Genes: SAMN02745208_01471

1076. ATP:D-fructose 6-phosphotransferase (R0056)
   ATP [cytoplasm] + D-Fructose [cytoplasm] + 0.152711 prot-A0A8B4BQN2 [unknownCompartment3] → ADP [cytoplasm] + D-fructose-6-phosphate [cytoplasm]
   Genes: SAMN02745208_00148

1077. xylose isomerase (reversible) (R0057_REV)
   D-Fructose [cytoplasm] + 0.398482 prot-A0A8B4BVV4 [unknownCompartment3] → Glucose [cytoplasm]
   Genes: SAMN02745208_01471

1078. sucrose glucohydrolase (reversible) (R0630_REV_EXP_1)
   D-Fructose [cytoplasm] + Glucose [cytoplasm] + 2.48718e-06 prot-A0A8B4BXP5 [unknownCompartment3] → H2O [cytoplasm] + Sucrose [cytoplasm]
   Genes: SAMN02745208_02242

1079. alpha-D-Glucoside glucohydrolase (R0073_EXP_1)
   H2O [cytoplasm] + Sucrose [cytoplasm] + 0.328066 prot-A0A8B4BVP1 [unknownCompartment3] → D-Fructose [cytoplasm] + Glucose [cytoplasm]
   Genes: SAMN02745208_02235

1080. sucrose glucohydrolase (reversible) (R0630_REV_EXP_2)
   D-Fructose [cytoplasm] + Glucose [cytoplasm] + 2.47173e-06 prot-A0A8B4BVP1 [unknownCompartment3] → H2O [cytoplasm] + Sucrose [cytoplasm]
   Genes: SAMN02745208_02235

1081. alpha-D-Glucoside glucohydrolase (R0073_EXP_2)
   H2O [cytoplasm] + Sucrose [cytoplasm] + 0.330116 prot-A0A8B4BXP5 [unknownCompartment3] → D-Fructose [cytoplasm] + Glucose [cytoplasm]
   Genes: SAMN02745208_02242

1082. aldose 1-epimerase (R0659)
   Glucose [cytoplasm] + 0.000647205 prot-A0A8B4BVI7 [unknownCompartment3] → beta-D-Glucose [cytoplasm]
   Genes: SAMN02745208_02171

1083. ATP:beta-D-glucose 6-phosphotransferase (R0658)
   ATP [cytoplasm] + beta-D-Glucose [cytoplasm] + 0.00615039 prot-A0A8B4BTE2 [unknownCompartment3] → ADP [cytoplasm] + beta-D-Glucose-6-phosphate [cytoplasm]
   Genes: SAMN02745208_01135

1084. ATP:beta-D-glucose 6-phosphotransferase (reversible) (R0658_REV)
   ADP [cytoplasm] + beta-D-Glucose-6-phosphate [cytoplasm] + 0.00615039 prot-A0A8B4BTE2 [unknownCompartment3] → ATP [cytoplasm] + beta-D-Glucose [cytoplasm]
   Genes: SAMN02745208_01135

1085. aldose 1-epimerase (reversible) (R0659_REV)
   beta-D-Glucose [cytoplasm] + 0.000647205 prot-A0A8B4BVI7 [unknownCompartment3] → Glucose [cytoplasm]
   Genes: SAMN02745208_02171

1086. sucrose glucohydrolase (R0630_EXP_1)
   H2O [cytoplasm] + Sucrose [cytoplasm] + 2.48718e-06 prot-A0A8B4BXP5 [unknownCompartment3] → D-Fructose [cytoplasm] + Glucose [cytoplasm]
   Genes: SAMN02745208_02242

1087. sucrose glucohydrolase (R0630_EXP_2)
   H2O [cytoplasm] + Sucrose [cytoplasm] + 2.47173e-06 prot-A0A8B4BVP1 [unknownCompartment3] → D-Fructose [cytoplasm] + Glucose [cytoplasm]
   Genes: SAMN02745208_02235

1088. ITP:cytidine 5-phosphotransferase (R0293)
   Cytidine [cytoplasm] + ITP [cytoplasm] + 2.12856 prot-A0A8B4BUA5 [unknownCompartment3] → CMP [cytoplasm] + IDP [cytoplasm]
   Genes: SAMN02745208_00810

1089. inosine triphosphate pyrophosphatase (R0629)
   H2O [cytoplasm] + ITP [cytoplasm] + 0.00659391 prot-A0A8B4BW58 [unknownCompartment3] → IMP [cytoplasm] + PPi [cytoplasm]
   Genes: SAMN02745208_01592

1090. inosine 5'-monophosphate phosphohydrolase (R0790)
   H2O [cytoplasm] + IMP [cytoplasm] + 0.0200242 prot-A0A8B4BX87 [unknownCompartment3] → Inosine [cytoplasm] + Phosphate [cytoplasm]
   Genes: SAMN02745208_01989

1091. inosine 5'-monophosphate phosphohydrolase (reversible) (R0790_REV)
   Inosine [cytoplasm] + Phosphate [cytoplasm] + 0.378958 prot-A0A8B4BX87 [unknownCompartment3] → H2O [cytoplasm] + IMP [cytoplasm]
   Genes: SAMN02745208_01989

1092. Uridine:orthophosphate ribosyltransferase (R0309)
   Phosphate [cytoplasm] + Uridine [cytoplasm] + 0.0461031 prot-A0A8B4BUE9 [unknownCompartment3] → Ribose-1-phosphate [cytoplasm] + Uracil [cytoplasm]
   Genes: SAMN02745208_01175

1093. Xanthosine:orthophosphate ribosyltransferase (reversible) (R0268_REV)
   Ribose-1-phosphate [cytoplasm] + XAN [cytoplasm] + 0.000252302 prot-A0A8B4BTH8 [unknownCompartment3] → Phosphate [cytoplasm] + Xanthosine [cytoplasm]
   Genes: SAMN02745208_01178

1094. Xanthosine:orthophosphate ribosyltransferase (R0268)
   Phosphate [cytoplasm] + Xanthosine [cytoplasm] + 0.062187 prot-A0A8B4BTH8 [unknownCompartment3] → Ribose-1-phosphate [cytoplasm] + XAN [cytoplasm]
   Genes: SAMN02745208_01178

1095. Cytidine:orthophosphate alpha-D-ribosyltransferase (reversible) (R0327_REV)
   Cytosine [cytoplasm] + Ribose-1-phosphate [cytoplasm] + 0.0188079 prot-A0A8B4BUE9 [unknownCompartment3] → Cytidine [cytoplasm] + Phosphate [cytoplasm]
   Genes: SAMN02745208_01175

1096. ATP:cytidine 5-phosphotransferase (R0287)
   ATP [cytoplasm] + Cytidine [cytoplasm] + 2.12856 prot-A0A8B4BUA5 [unknownCompartment3] → ADP [cytoplasm] + CMP [cytoplasm]
   Genes: SAMN02745208_00810

1097. GTP:cytidine 5-phosphotransferase (R0289)
   Cytidine [cytoplasm] + GTP [cytoplasm] + 2.12856 prot-A0A8B4BUA5 [unknownCompartment3] → CMP [cytoplasm] + GDP [cytoplasm]
   Genes: SAMN02745208_00810

1098. Cytidine aminohydrolase (R0311)
   Cytidine [cytoplasm] + H2O [cytoplasm] + 0.829051 prot-A0A8B4BV52 [unknownCompartment3] → NH3 [cytoplasm] + Uridine [cytoplasm]
   Genes: SAMN02745208_01173

1099. Cytidine:orthophosphate alpha-D-ribosyltransferase (R0327)
   Cytidine [cytoplasm] + Phosphate [cytoplasm] + 0.729746 prot-A0A8B4BUE9 [unknownCompartment3] → Cytosine [cytoplasm] + Ribose-1-phosphate [cytoplasm]
   Genes: SAMN02745208_01175

1100. N-Ribosylnicotinamide:orthophosphate ribosyltransferase (reversible) (R0532_REV)
   H+ [cytoplasm] + Nicotinamide [cytoplasm] + Ribose-1-phosphate [cytoplasm] + 0.000252302 prot-A0A8B4BTH8 [unknownCompartment3] → N-Ribosylnicotinamide [cytoplasm] + Phosphate [cytoplasm]
   Genes: SAMN02745208_01178

1101. N-Ribosylnicotinamide:orthophosphate ribosyltransferase (R0532)
   N-Ribosylnicotinamide [cytoplasm] + Phosphate [cytoplasm] + 0.062187 prot-A0A8B4BTH8 [unknownCompartment3] → H+ [cytoplasm] + Nicotinamide [cytoplasm] + Ribose-1-phosphate [cytoplasm]
   Genes: SAMN02745208_01178

1102. Nicotinamide amidohydrolase (R0530)
   H2O [cytoplasm] + Nicotinamide [cytoplasm] + 0.0740428 prot-A0A8B4BWV1 [unknownCompartment3] → NH3 [cytoplasm] + Niacin [cytoplasm]
   Genes: SAMN02745208_02530

1103. Nicotinate D-ribonucleotide:pyrophosphate phosphoribosyltransferase (R0531)
   ATP [cytoplasm] + H+ [cytoplasm] + H2O [cytoplasm] + Niacin [cytoplasm] + PRPP [cytoplasm] + 42.8966 prot-A0A8B4BX61 [unknownCompartment3] → ADP [cytoplasm] + Nicotinate-ribonucleotide [cytoplasm] + PPi [cytoplasm] + Phosphate [cytoplasm]
   Genes: SAMN02745208_02531

1104. Nicotinate D-ribonucleoside:orthophosphate ribosyltransferase (reversible) (R0533_REV)
   H+ [cytoplasm] + Niacin [cytoplasm] + Ribose-1-phosphate [cytoplasm] + 0.000252302 prot-A0A8B4BTH8 [unknownCompartment3] → Nicotinate-D-ribonucleoside [cytoplasm] + Phosphate [cytoplasm]
   Genes: SAMN02745208_01178

1105. Nicotinate D-ribonucleoside:orthophosphate ribosyltransferase (R0533)
   Nicotinate-D-ribonucleoside [cytoplasm] + Phosphate [cytoplasm] + 0.062187 prot-A0A8B4BTH8 [unknownCompartment3] → H+ [cytoplasm] + Niacin [cytoplasm] + Ribose-1-phosphate [cytoplasm]
   Genes: SAMN02745208_01178